SRR9274903.asm1 (Gibbons-Lab/2021_microbiome_course_data): Histidine metabolism
Organism: an organism or community that the file does not name
18 reactions and 20 genes.
The model file names no subsystems; reactions are grouped by the subsystem or pathway that their identifiers have in BiGG, VMH, KEGG or MetaCyc, so a group may be only a fragment of its pathway.

1. N Formyl L glutamate amidohydrolase
   N-Formyl-L-glutamate + H2O -> Formate + L-Glutamate + H+  (cytosol)

2. Histidinol-phosphate transaminase, EC 2.6.1.9
   L-Glutamate + 3-(Imidazol-4-yl)-2-oxopropyl phosphate -> 2-Oxoglutarate + L-Histidinol phosphate  (cytosol)
   Genes: k141_462_129 or k141_471_60 or k141_953_32 or (k141_243_23 and k141_540_10) or (k141_462_157 and k141_540_10)
   Rhea 23744, 23745; KEGG R03243; MetaNetX MNXR95852

3. Histidinol-phosphatase, EC 3.1.3.15
   H2O + L-Histidinol phosphate -> L-Histidinol + Phosphate  (cytosol)
   Genes: k141_243_29 or k141_587_42 or k141_953_31
   Rhea 14465, 14466; KEGG R03013; MetaNetX MNXR100642

4. Histidinol dehydrogenase, cytosol, EC 1.1.1.23
   H2O + L-Histidinol + 2 NAD+ -> 3 H+ + L-Histidine + 2 NADH  (cytosol)
   Genes: k141_953_33
   Rhea 20641, 20642; KEGG R01158; MetaNetX MNXR100587

5. Histidase r, EC 4.3.1.3
   L-Histidine -> Ammonium + Urocanate  (cytosol)
   Genes: k141_446_7
   Rhea 21232, 21233; KEGG R01168; MetaNetX MNXR100639

6. Urocanase, EC 4.2.1.49
   H2O + Urocanate -> 4-Imidazolone-5-propanoate  (cytosol)
   Genes: k141_446_3
   Rhea 13101, 13102; KEGG R02914; MetaNetX MNXR105150

7. Imidazolonepropionase, EC 3.5.2.7
   4-Imidazolone-5-propanoate + H2O -> N-Formimidoyl-L-glutamate  (cytosol)
   Genes: k141_446_5
   Rhea 23660, 23661; KEGG R02288; MetaNetX MNXR100896

8. Formimidoyltransferase cyclodeaminase, EC 2.1.2.5, 4.3.1.4
   N-Formimidoyl-L-glutamate + 5,6,7,8-Tetrahydrofolate -> 5-Formiminotetrahydrofolate + L-Glutamate  (cytosol)
   Genes: k141_446_4
   Rhea 15097, 15098; KEGG R02287; MetaNetX MNXR100281

9. Histidinol dehydrogenase, EC 1.1.1.23
   H2O + L-Histidinol + 2 NAD+ -> 3 H+ + L-Histidine + 2 NADH  (cytosol)
   Genes: k141_953_33
   Rhea 20641, 20642; KEGG R01158; MetaNetX MNXR100587

10. Histidinol dehydrogenase step (Histidinal forming)
   L-Histidinol + NAD+ <-> H+ + L-histidinal + NADH  (cytosol)
   Genes: k141_953_33

11. Histidinol dehydrogenase (histidine forming)
   H2O + L-histidinal + NAD+ -> 2 H+ + L-Histidine + NADH  (cytosol)
   Genes: k141_953_33

12. Phosphoribosylpyrophosphate synthetase, EC 2.7.6.1
   ATP + Alpha-D-Ribose 5-phosphate <-> AMP + H+ + 5-Phospho-alpha-D-ribose 1-diphosphate  (cytosol)
   Genes: k141_462_74
   MetaNetX MNXR103215

13. ATP phosphoribosyltransferase, EC 2.4.2.17
   ATP + 5-Phospho-alpha-D-ribose 1-diphosphate -> Diphosphate + 1-(5-Phosphoribosyl)-ATP  (cytosol)
   Genes: k141_953_34
   Rhea 18473, 18474; KEGG R01071; MetaNetX MNXR96132

14. Phosphoribosyl-ATP pyrophosphatase, EC 3.6.1.31
   H2O + 1-(5-Phosphoribosyl)-ATP -> H+ + Diphosphate + 1-(5-Phosphoribosyl)-AMP  (cytosol)
   Genes: k141_540_7 or k141_953_116 or k141_953_33
   Rhea 22828, 22829; KEGG R04035; MetaNetX MNXR103155

15. Phosphoribosyl-AMP cyclohydrolase, EC 3.5.4.19
   H2O + 1-(5-Phosphoribosyl)-AMP -> 1-(5-Phosphoribosyl)-5-[(5-phosphoribosylamino)methylideneamino]imidazole-4-carboxamide  (cytosol)
   Genes: k141_540_7 or k141_953_33
   Rhea 20049, 20050; KEGG R04037; MetaNetX MNXR103154

16. 1-(5-phosphoribosyl)-5-[(5-phosphoribosylamino)methylideneamino)imidazole-4-carboxamide isomerase, EC 5.3.1.16
   1-(5-Phosphoribosyl)-5-[(5-phosphoribosylamino)methylideneamino]imidazole-4-carboxamide <-> 5-[(5-phospho-1-deoxyribulos-1-ylamino)methylideneamino]-1-(5-phosphoribosyl)imidazole-4-carboxamide  (cytosol)
   Genes: k141_540_8 or k141_540_9
   Rhea 15469, 15470; KEGG R04640; MetaNetX MNXR103169

17. Imidazole-glycerol-3-phosphate synthase, EC 2.4.2.-, 4.1.3.-
   L-Glutamine + 5-[(5-phospho-1-deoxyribulos-1-ylamino)methylideneamino]-1-(5-phosphoribosyl)imidazole-4-carboxamide -> 5-Amino-1-(5-Phospho-D-ribosyl)imidazole-4-carboxamide + D-erythro-1-(Imidazol-4-yl)glycerol 3-phosphate + L-Glutamate + H+  (cytosol)
   Genes: k141_540_10 or k141_540_8 or (k141_540_10 and k141_540_8)
   Rhea 24793, 24794; KEGG R04558; MetaNetX MNXR100811

18. Imidazoleglycerol-phosphate dehydratase, EC 4.2.1.19
   D-erythro-1-(Imidazol-4-yl)glycerol 3-phosphate -> H2O + 3-(Imidazol-4-yl)-2-oxopropyl phosphate  (cytosol)
   Genes: k141_953_31
   Rhea 11040, 11041; KEGG R03457; MetaNetX MNXR100813

Genes: k141_953_34, k141_446_4, k141_953_33, k141_446_7, k141_243_29, k141_587_42, k141_953_31, k141_462_129, k141_471_60, k141_953_32, k141_243_23, k141_540_10, k141_462_157, k141_540_8, k141_446_5, k141_540_7, k141_953_116, k141_540_9, k141_462_74, k141_446_3